Sphingolipid metabolism in an organism or community that the file does not name
Subsystem of EcuniculiEC3 (maureencarey/paradigm), a genome-scale metabolic model of an organism or community that the file does not name. It holds 6 reactions and 5 genes.
The model file names no subsystems; reactions are grouped by the subsystem or pathway that their identifiers have in BiGG, VMH, KEGG or MetaCyc, so a group may be only a fragment of its pathway.

reaction | equation | compartment | EC | gene rule | PMID
CERS226: Ceramide 2 synthase  26C | Hexacosanoyl CoA n C260CoA + Phytosphingosine => Ceramide 2 Phytosphingosinen C260 + CoA + H+ | cytoplasm | - | AEWR_081390-t26_1-p1 | -
SERPT: Serine C palmitoyltransferase | H+ + Palmitoyl-CoA (n-C16:0CoA) + L-Serine => 3 Dehydrosphinganine + CO2 + CoA | cytoplasm | 2.3.1.50 | AEWR_020800-t26_1-p1 or AEWR_050710-t26_1-p1 | -
3DSPHR: 3 Dehydrosphinganine reductase | 3 Dehydrosphinganine + H+ + NADPH => NADP+ + Sphinganine | cytoplasm | 1.1.1.102 | AEWR_100470 or AEWR_111060 | -
CERS126: Ceramide 1 synthase  26C | Hexacosanoyl CoA n C260CoA + Sphinganine => Ceramide 1 Sphinganinen C260 + CoA + H+ | cytoplasm | - | AEWR_081390-t26_1-p1 | -
CERS124: Ceramide 1 synthase  24C | Sphinganine + Tetracosanoyl CoA n C240CoA => Ceramide 1 Sphinganinen C240 + CoA + H+ | cytoplasm | - | AEWR_081390-t26_1-p1 | -
CERS224: Ceramide 2 synthase  24C | Phytosphingosine + Tetracosanoyl CoA n C240CoA => Ceramide 2 Phytosphingosinen C240 + CoA + H+ | cytoplasm | - | AEWR_081390-t26_1-p1 | -

Genes: AEWR_081390-t26_1-p1, AEWR_020800-t26_1-p1, AEWR_050710-t26_1-p1, AEWR_100470, AEWR_111060